L-leucine degradation III in an organism or community that the file does not name
Subsystem of C_beijerinckii_791 (DriesClose/Validation-PaRMMoSaHN), a genome-scale metabolic model of an organism or community that the file does not name. It holds 21 reactions and 12 genes.

1. Ethanol:NAD+ oxidoreductase, EC 1.1.1.1
   NAD + Ethanol ⇌ H+ + NADH + Acetaldehyde  (cytosol)
   Genes: HFBJIN_01535 or HFBJIN_08115

2. Glycerol:NAD+ oxidoreductase, EC 1.1.1.1
   NAD + Glycerol ⇌ H+ + NADH + D-Glyceraldehyde  (cytosol)
   Genes: HFBJIN_01535 or HFBJIN_08115 or HFBJIN_18060 or HFBJIN_19080

3. L-Leucine:2-oxoglutarate aminotransferase, EC 2.6.1.42
   2-Oxoglutarate + L-Leucine ⇌ L-Glutamate + 4MOP  (cytosol)
   Genes: HFBJIN_05660

4. L-Valine:2-oxoglutarate aminotransferase, EC 2.6.1.42
   2-Oxoglutarate + L-Valine ⇌ L-Glutamate + 3-Methyl-2-oxobutanoate  (cytosol)
   Genes: HFBJIN_05660

5. L-Isoleucine:2-oxoglutarate aminotransferase, EC 2.6.1.42
   2-Oxoglutarate + L-Isoleucine ⇌ L-Glutamate + 3MOP  (cytosol)
   Genes: HFBJIN_05660

6. (3S)-3-Methyl-2-oxopentanoate carboxy-lyase, EC 4.1.1.72
   H+ + 3MOP → CO2 + 2-Methylbutanal  (cytosol)

7. Retinol:NAD+ oxidoreductase, EC 1.1.1.1
   NAD + Retinol ⇌ H+ + NADH + Retinal  (cytosol)
   Genes: HFBJIN_01535 or HFBJIN_08115 or HFBJIN_17920

8. Propane-1,3-diol:NAD+ 1-oxidoreductase, EC 1.1.1.1
   H+ + NADH + Propanal ⇌ NAD + Optal  (cytosol)
   Genes: HFBJIN_01535 or HFBJIN_08115 or HFBJIN_08875 or HFBJIN_10030 or HFBJIN_11365 or HFBJIN_12605 or HFBJIN_22385 or HFBJIN_23140

9. Phenylethylalcohol:NAD+ oxidoreductase, EC 1.1.1.1
   NAD + 2-phenylethanol ⇌ H+ + NADH + alpha-Tolualdehyde  (cytosol)
   Genes: HFBJIN_01535 or HFBJIN_08115

10. 4-Hydroxyphenylethanol:NAD+ oxidoreductase, EC 1.1.1.1
   NAD + Tyrosol ⇌ H+ + NADH + 4-Hydroxyphenylacetaldehyde  (cytosol)
   Genes: HFBJIN_01535 or HFBJIN_08115

11. rxn03282, EC 1.1.1.1
   NAD + 5beta-Cholestane-3alpha,7alpha,26-triol ⇌ H+ + NADH + 3alpha,7alpha-Dihydroxy-5beta-cholestan-26-al  (cytosol)
   Genes: HFBJIN_01535 or HFBJIN_08115

12. 3,4-Dihydroxyphenylethyleneglycol:NAD+ oxidoreductase, EC 1.1.1.1
   NAD + 3,4-Dihydroxyphenylethyleneglycol ⇌ H+ + NADH + 3,4-Dihydroxymandelaldehyde  (cytosol)
   Genes: HFBJIN_01535 or HFBJIN_08115

13. 3-Methylbutanol:NAD(P) oxidoreductase, EC 1.1.1.1
   NAD + Isoamyl alcohol ⇌ H+ + NADH + 3-Methylbutanal  (cytosol)
   Genes: HFBJIN_01535 or HFBJIN_08115

14. 1-hydroxymethylnaphthalene:NAD+ oxidoreductase, EC 1.1.1.1
   NAD + 1-Naphthalenemethanol ⇌ H+ + NADH + 1-Naphthaldehyde  (cytosol)
   Genes: HFBJIN_01535 or HFBJIN_08115

15. (2-naphthyl)methanol:NAD+ oxidoreductase, EC 1.1.1.1
   NAD + (2-Naphthyl)methanol ⇌ H+ + NADH + 2-Naphthaldehyde  (cytosol)
   Genes: HFBJIN_01535 or HFBJIN_08115

16. Trichloroethanol:NAD+ oxidoreductase, EC 1.1.1.1
   H+ + NADH + Chloral hydrate → H2O + NAD + Trichloroethanol  (cytosol)
   Genes: HFBJIN_01535 or HFBJIN_08115

17. alcophosphamide:NAD+ oxidoreductase, EC 1.1.1.1
   H+ + NADH + Aldophosphamide ⇌ NAD + Alcophosphamide  (cytosol)
   Genes: HFBJIN_01535 or HFBJIN_08115

18. 2-phenyl-1,3-propanediol monocarbamate:NAD+ oxidoreductase, EC 1.1.1.1
   NAD + 2-Phenyl-1,3-propanediol monocarbamate ⇌ H+ + NADH + 3-Carbamoyl-2-phenylpropionaldehyde  (cytosol)
   Genes: HFBJIN_01535 or HFBJIN_08115

19. 4-hydroxy-5-phenyltetrahydro-1,3-oxazin-2-one:NAD+ oxidoreductase, EC 1.1.1.1
   NAD + 4-Hydroxy-5-phenyltetrahydro-1,3-oxazin-2-one ⇌ H+ + NADH + 5-Phenyl-1,3-oxazinane-2,4-dione  (cytosol)
   Genes: HFBJIN_01535 or HFBJIN_08115

20. trans-3-Chloro-2-propene-1-ol:NAD+ oxidoreductase, EC 1.1.1.1
   NAD + trans-3-Chloro-2-propene-1-ol ⇌ H+ + NADH + 3-Chloroallyl aldehyde  (cytosol)
   Genes: HFBJIN_01535 or HFBJIN_08115

21. cis-3-Chloro-2-propene-1-ol:NAD+ oxidoreductase, EC 1.1.1.1
   NAD + cis-3-Chloro-2-propene-1-ol ⇌ H+ + NADH + cis-3-Chloroallyl aldehyde  (cytosol)
   Genes: HFBJIN_01535 or HFBJIN_08115